Pentose and glucuronate interconversions in Staphylococcus hominis subsp hominis ZBW5
Subsystem of AGORA2 Staphylococcus hominis subsp hominis ZBW5, a genome-scale metabolic model of Staphylococcus hominis subsp hominis ZBW5, version 2.01. It holds 11 reactions and 16 genes.

1. D-Arabinonate hydro-lyase
   D-Arabinonate <=> 2-Dehydro-3-deoxy-D-xylonate + H2O  (cytosol)
   Genes: WP_017175509.1

2. L-arabinitol:NADP oxidoreductase, EC 1.1.1.21
   L-arabinitol + NADP+ <=> L-arabinose + H+ + NADPH  (cytosol)
   Genes: A11W_RS0108910 or A11W_RS0111435

3. L-arabinose isomerase, EC 5.3.1.4
   L-arabinose <=> L-Ribulose  (cytosol)
   Genes: WP_017176087.1

4. 2-dehydro-3-deoxygluconokinase, EC 2.7.1.178, 2.7.1.45
   2-Dehydro-3-deoxy-D-gluconate + ATP => 2-Dehydro-3-deoxy-D-gluconate 6-phosphate + ADP + H+  (cytosol)
   Genes: A11W_RS0103760

5. D ribose aldose ketose isomerase
   D-ribose <=> D-ribulose  (cytosol)
   Genes: A11W_RS0100980 or WP_017174690.1

6. GDP-L-galactose phosphorylase
   phosphate + GDP-L-galactose <=> D-galactopyranose 1-phosphate + GDP + H+  (cytosol)
   Genes: WP_017176303.1

7. L-Galactono-1,4-lactone:oxygen 3-oxidoreductase
   L-Galactono-1,4-lactone + O2 <=> L-ascorbate + Hydrogen peroxide + H+  (cytosol)
   Genes: WP_017176380.1

8. D-Galactono-1,4-lactone hydroxyacylhydrolase
   gamma-D-Galactonolactone + H2O <=> D-Galactonate + H+  (cytosol)
   Genes: WP_002449969.1

9. ATP:D-galacturonate 1-phosphotransferase
   ATP + D-Galacturonate <=> ADP + D-Galacturonate 1-phosphate  (cytosol)
   Genes: WP_017176184.1

10. L-ribulose-5-phosphate 3-epimerase, EC 5.1.3.22, 5.-.-.-
   L-Ribulose 5-phosphate <=> L-Xylulose 5-phosphate  (cytosol)
   Genes: 1185421.3.53_38.peg

11. xylose isomerase, EC 5.3.1.5
   aldehydo-D-xylose <=> D-xylulose  (cytosol)
   Genes: A11W_RS0108135 or A11W_RS0105235 or WP_002449611.1 or WP_017175842.1

Genes: WP_017175509.1, A11W_RS0108910, A11W_RS0111435, WP_017176087.1, A11W_RS0103760, A11W_RS0100980, WP_017174690.1, WP_017176303.1, WP_017176380.1, WP_002449969.1, WP_017176184.1, 1185421.3.53_38.peg, A11W_RS0108135, A11W_RS0105235, WP_002449611.1, WP_017175842.1